# Folate biosynthesis - Escherichia coli SMS-3-5 (environmental)
KEGG pathway ecm00790
Organism: Escherichia coli SMS-3-5 (environmental) (Prokaryotes > Bacteria > Enterobacteria > Escherichia)
Genes are placed on KEGG's reference pathway by orthology. The organism may not use every step.
Class: Metabolism > Metabolism of cofactors and vitamins

Tetrahydrofolate biosynthesis, GTP => THF (module M00126, complete in this genome):
(1) GTP => Formamidopyrimidine nucleoside triphosphate. GTP + H2O <=> Formamidopyrimidine nucleoside triphosphate (R00428, EC 3.5.4.16). Catalysed by GTP cyclohydrolase IA: folE (EcSMS35_2300).
(2) Formamidopyrimidine nucleoside triphosphate => 2,5-Diaminopyrimidine nucleoside triphosphate. Formamidopyrimidine nucleoside triphosphate + H2O <=> 2,5-Diaminopyrimidine nucleoside triphosphate + Formate (R05046, EC 3.5.4.16). Catalysed by GTP cyclohydrolase IA: folE.
(3) 2,5-Diaminopyrimidine nucleoside triphosphate <=> 2,5-Diamino-6-(5'-triphosphoryl-3',4'-trihydroxy-2'-oxopentyl)-amino-4-oxopyrimidine (R05048, EC 3.5.4.16). Catalysed by GTP cyclohydrolase IA: folE.
(4) 2,5-Diamino-6-(5'-triphosphoryl-3',4'-trihydroxy-2'-oxopentyl)-amino-4-oxopyrimidine => 7,8-Dihydroneopterin 3'-triphosphate. 7,8-Dihydroneopterin 3'-triphosphate + H2O <=> 2,5-Diamino-6-(5'-triphosphoryl-3',4'-trihydroxy-2'-oxopentyl)-amino-4-oxopyrimidine (R04639, EC 3.5.4.16). Catalysed by GTP cyclohydrolase IA: folE.
(5) 7,8-Dihydroneopterin 3'-triphosphate => Dihydroneopterin phosphate. 7,8-Dihydroneopterin 3'-triphosphate + H2O <=> Dihydroneopterin phosphate + Diphosphate (R04638, EC 3.6.1.67). Catalysed by dihydroneopterin triphosphate diphosphatase: nudB (EcSMS35_1321).
(6) Dihydroneopterin phosphate => 7,8-Dihydroneopterin. Reaction R04621. No gene is listed for this step.
- Alternative to steps 5-6: 7,8-Dihydroneopterin 3'-triphosphate => 7,8-Dihydroneopterin. 7,8-Dihydroneopterin 3'-triphosphate + 3 H2O <=> 7,8-Dihydroneopterin + 3 Orthophosphate (R04620, EC 3.1.3.1). Catalysed by alkaline phosphatase: phoA (EcSMS35_0413).
(7) 7,8-Dihydroneopterin => 6-(Hydroxymethyl)-7,8-dihydropterin. 7,8-Dihydroneopterin <=> Glycolaldehyde + 6-(Hydroxymethyl)-7,8-dihydropterin (R03504, EC 4.1.2.25). Catalysed by 7,8-dihydroneopterin aldolase/epimerase/oxygenase: folB (EcSMS35_3351).
(8) 6-(Hydroxymethyl)-7,8-dihydropterin => 6-Hydroxymethyl-7,8-dihydropterin diphosphate. ATP + 6-(Hydroxymethyl)-7,8-dihydropterin <=> AMP + 6-Hydroxymethyl-7,8-dihydropterin diphosphate (R03503, EC 2.7.6.3). Catalysed by 2-amino-4-hydroxy-6-hydroxymethyldihydropteridine diphosphokinase: folK (EcSMS35_0153).
(9) From the product of step 7: 6-(Hydroxymethyl)-7,8-dihydropterin => Dihydropteroate. 6-(Hydroxymethyl)-7,8-dihydropterin + 4-Aminobenzoate <=> Dihydropteroate + H2O (R03066, EC 2.5.1.15). Catalysed by dihydropteroate synthase: folP (EcSMS35_3473); dihydropteroate synthase type 2: sul2 (EcSMS35_A0127).
(10) From the product of step 8: 6-Hydroxymethyl-7,8-dihydropterin diphosphate => Dihydropteroate. 6-Hydroxymethyl-7,8-dihydropterin diphosphate + 4-Aminobenzoate <=> Diphosphate + Dihydropteroate (R03067, EC 2.5.1.15). Catalysed by dihydropteroate synthase: folP; dihydropteroate synthase type 2: sul2.
(11) Dihydropteroate => Dihydrofolate. ATP + Dihydropteroate + L-Glutamate <=> ADP + Orthophosphate + Dihydrofolate (R02237, EC 6.3.2.12, 6.3.2.17). Catalysed by dihydrofolate synthase / folylpolyglutamate synthase: folC (EcSMS35_2471).
(12) Dihydrofolate <=> Tetrahydrofolate. Tetrahydrofolate + NAD+ <=> Dihydrofolate + NADH + H+ (R00936, EC 1.5.1.3). Catalysed by dihydrofolate reductase: folA (EcSMS35_0050); dihydromonapterin reductase / dihydrofolate reductase: EcSMS35_1592; dihydrofolate reductase (trimethoprim resistance protein): dhfrV (EcSMS35_A0121). Alternatively: Tetrahydrofolate + NADP+ <=> Dihydrofolate + NADPH + H+ (R00939, EC 1.5.1.3). Catalysed by dihydrofolate reductase: folA; dihydromonapterin reductase / dihydrofolate reductase: EcSMS35_1592; dihydrofolate reductase (trimethoprim resistance protein): dhfrV.

PreQ1 biosynthesis, GTP => 7-Aminomethyl-7-deazaguanine (module M00988, complete in this genome):
(1) GTP => Formamidopyrimidine nucleoside triphosphate. Reaction R00428 (folE), as in step 1 of module M00126.
(2) Formamidopyrimidine nucleoside triphosphate => 2,5-Diaminopyrimidine nucleoside triphosphate. Reaction R05046 (folE), as in step 2 of module M00126.
(3) 2,5-Diaminopyrimidine nucleoside triphosphate => 2,5-Diamino-6-(5'-triphosphoryl-3',4'-trihydroxy-2'-oxopentyl)-amino-4-oxopyrimidine. Reaction R05048 (folE), as in step 3 of module M00126.
(4) 2,5-Diamino-6-(5'-triphosphoryl-3',4'-trihydroxy-2'-oxopentyl)-amino-4-oxopyrimidine => 7,8-Dihydroneopterin 3'-triphosphate. Reaction R04639 (folE), as in step 4 of module M00126.
(5) 7,8-Dihydroneopterin 3'-triphosphate => 6-Carboxy-5,6,7,8-tetrahydropterin. 7,8-Dihydroneopterin 3'-triphosphate + H2O <=> 6-Carboxy-5,6,7,8-tetrahydropterin + Acetaldehyde + Triphosphate (R09959, EC 4.1.2.50). Catalysed by 6-pyruvoyltetrahydropterin/6-carboxytetrahydropterin synthase: queD (EcSMS35_2894).
(6) 6-Carboxy-5,6,7,8-tetrahydropterin => 7-Carboxy-7-carbaguanine. 6-Carboxy-5,6,7,8-tetrahydropterin <=> 7-Carboxy-7-carbaguanine + Ammonia (R10002, EC 4.3.99.3). Catalysed by 7-carboxy-7-deazaguanine synthase: EcSMS35_2910.
(7) 7-Carboxy-7-carbaguanine => 7-Cyano-7-carbaguanine. 2 ATP + Ammonia + 7-Carboxy-7-carbaguanine <=> 2 AMP + 2 Diphosphate + 7-Cyano-7-carbaguanine (R09978, EC 6.3.4.20). Catalysed by 7-cyano-7-deazaguanine synthase: queC (EcSMS35_0487).
(8) 7-Cyano-7-carbaguanine => 7-Aminomethyl-7-carbaguanine. 7-Aminomethyl-7-carbaguanine + 2 NADP+ <=> 7-Cyano-7-carbaguanine + 2 NADPH + 2 H+ (R07605, EC 1.7.1.13). Catalysed by 7-cyano-7-deazaguanine reductase: queF (EcSMS35_2934).

Molybdenum cofactor biosynthesis, GTP => molybdenum cofactor (module M00880, complete in this genome):
(1) GTP => (8S)-3',8-Cyclo-7,8-dihydroguanosine 5'-triphosphate. GTP + S-Adenosyl-L-methionine + Reduced acceptor <=> (8S)-3',8-Cyclo-7,8-dihydroguanosine 5'-triphosphate + 5'-Deoxyadenosine + L-Methionine + Acceptor (R09394, EC 4.1.99.22). Catalysed by GTP 3',8-cyclase: moaA (EcSMS35_0804).
(2) (8S)-3',8-Cyclo-7,8-dihydroguanosine 5'-triphosphate => Precursor Z. (8S)-3',8-Cyclo-7,8-dihydroguanosine 5'-triphosphate + H2O <=> Precursor Z + Diphosphate (R11372, EC 4.6.1.17). Catalysed by cyclic pyranopterin monophosphate synthase: moaC (EcSMS35_0806).
(3) Precursor Z => Molybdopterin. Precursor Z + 2 Thiocarboxy-[sulfur-carrier protein] <=> Molybdopterin + 2 Sulfur-carrier protein (R09395, EC 2.8.1.12). Catalysed by molybdopterin synthase catalytic subunit: moaE (EcSMS35_0808).
(4) Molybdopterin => Adenylated molybdopterin. ATP + Molybdopterin <=> Diphosphate + Adenylated molybdopterin (R09726, EC 2.7.7.75). Catalysed by molybdopterin adenylyltransferase: moaB (EcSMS35_0805); molybdopterin adenylyltransferase: mog (EcSMS35_0008).
(5) Adenylated molybdopterin => Molybdoenzyme molybdenum cofactor. Adenylated molybdopterin + Molybdate <=> Molybdoenzyme molybdenum cofactor + AMP + H2O (R09735, EC 2.10.1.1). Catalysed by molybdopterin molybdotransferase: moeA (EcSMS35_0852).

Further reactions:
- GTP => 2,5-Diamino-6-(5-phospho-D-ribosylamino)pyrimidin-4(3H)-one. GTP + 4 H2O <=> Formate + 2,5-Diamino-6-(5-phospho-D-ribosylamino)pyrimidin-4(3H)-one + 2 Orthophosphate (R00425, EC 3.5.4.25). Catalysed by GTP cyclohydrolase II: ribA (EcSMS35_1852).
- 7,8-Dihydroneopterin 3'-triphosphate => 6-Pyruvoyltetrahydropterin. 7,8-Dihydroneopterin 3'-triphosphate <=> 6-Pyruvoyltetrahydropterin + Triphosphate (R04286, EC 4.2.3.12). Catalysed by 6-pyruvoyltetrahydropterin/6-carboxytetrahydropterin synthase: queD.
- 7,8-Dihydroneopterin 3'-triphosphate <=> 7,8-Dihydromonapterin 3'-triphosphate (R11082, EC 5.1.99.7). Catalysed by D-erythro-7,8-dihydroneopterin triphosphate epimerase: folX (EcSMS35_2459).
- 7,8-Dihydroneopterin => 7,8-Dihydroxanthopterin. 7,8-Dihydroneopterin + Oxygen <=> 7,8-Dihydroxanthopterin + Formate + Glycolaldehyde (R11037, EC 1.13.11.81). Catalysed by 7,8-dihydroneopterin aldolase/epimerase/oxygenase: folB.
- 7,8-Dihydroneopterin <=> 7,8-Dihydromonapterin (R11073, EC 5.1.99.8). Catalysed by 7,8-dihydroneopterin aldolase/epimerase/oxygenase: folB.
- 7,8-Dihydromonapterin => 5,6,7,8-Tetrahydromonapterin. 5,6,7,8-Tetrahydromonapterin + NADP+ <=> 7,8-Dihydromonapterin + NADPH + H+ (R11019, EC 1.5.1.50). Catalysed by dihydromonapterin reductase / dihydrofolate reductase: EcSMS35_1592.
- Dihydrofolate <=> Folate. Dihydrofolate + NAD+ <=> Folate + NADH + H+ (R02235, EC 1.5.1.3). Catalysed by dihydrofolate reductase: folA; dihydrofolate reductase (trimethoprim resistance protein): dhfrV.
- Folate => Tetrahydrofolate. Tetrahydrofolate + 2 NAD+ <=> Folate + 2 NADH + 2 H+ (R00937, EC 1.5.1.3). Catalysed by dihydrofolate reductase: folA; dihydrofolate reductase (trimethoprim resistance protein): dhfrV.
- Tetrahydrofolate <=> THF-L-glutamate. ATP + Tetrahydrofolate + L-Glutamate <=> ADP + Orthophosphate + THF-L-glutamate (R00942, EC 6.3.2.17). Catalysed by dihydrofolate synthase / folylpolyglutamate synthase: folC.
- Folate => Tetrahydrofolate. Tetrahydrofolate + 2 NADP+ <=> Folate + 2 NADPH + 2 H+ (R00940, EC 1.5.1.3). Catalysed by dihydrofolate reductase: folA; dihydrofolate reductase (trimethoprim resistance protein): dhfrV.
- Dihydrofolate <=> Folate. Dihydrofolate + NADP+ <=> Folate + NADPH + H+ (R02236, EC 1.5.1.3). Catalysed by dihydrofolate reductase: folA; dihydrofolate reductase (trimethoprim resistance protein): dhfrV.
- 7,8-Dihydrobiopterin => Tetrahydrobiopterin. Tetrahydrobiopterin + NADP+ <=> 7,8-Dihydrobiopterin + NADPH + H+ (R11765, EC 1.5.1.3). Catalysed by dihydrofolate reductase: folA.
- Molybdoenzyme molybdenum cofactor => Guanylyl molybdenum cofactor. Molybdoenzyme molybdenum cofactor + GTP <=> Guanylyl molybdenum cofactor + Diphosphate (R11581, EC 2.7.7.77). Catalysed by molybdenum cofactor guanylyltransferase: mobA (EcSMS35_4238).
- Molybdoenzyme molybdenum cofactor => Cytidylyl molybdenum cofactor. Molybdoenzyme molybdenum cofactor + CTP <=> Cytidylyl molybdenum cofactor + Diphosphate (R11582, EC 2.7.7.76). Catalysed by molybdenum cofactor cytidylyltransferase: EcSMS35_3010.
- Chorismate => 4-Amino-4-deoxychorismate. Chorismate + L-Glutamine <=> 4-Amino-4-deoxychorismate + L-Glutamate (R01716, EC 2.6.1.85). Catalysed by para-aminobenzoate synthetase component II: pabA (EcSMS35_3642); para-aminobenzoate synthetase component I: pabB (EcSMS35_1376).
- 4-Amino-4-deoxychorismate => 4-Aminobenzoate. 4-Amino-4-deoxychorismate <=> 4-Aminobenzoate + Pyruvate (R05553, EC 4.1.3.38). Catalysed by 4-amino-4-deoxychorismate lyase: pabC (EcSMS35_2031).
- THF-polyglutamate <=> THF-polyglutamate. ATP + THF-polyglutamate(n) + L-Glutamate <=> ADP + Orthophosphate + THF-polyglutamate(n+1) (R04241, EC 6.3.2.17). Catalysed by dihydrofolate synthase / folylpolyglutamate synthase: folC.

Modules complete in this genome:
- Tetrahydrofolate biosynthesis, GTP => THF (M00126)
- Molybdenum cofactor biosynthesis, GTP => molybdenum cofactor (M00880)
- PreQ1 biosynthesis, GTP => 7-Aminomethyl-7-deazaguanine (M00988)
